dTDP-4-O-demethyl-beta-L-noviose biosynthesis in Hyphomicrobium nitrativorans
Subsystem of Hyphomicrobium-nitrativorans (paromita98/RECONSTRUCTION-OF-GENOME-SCALE-METABOLIC-MODEL), a genome-scale metabolic model of Hyphomicrobium nitrativorans. It holds 3 reactions.

1. dTTP:alpha-D-glucose-1-phosphate thymidylyltransferase, EC 2.7.7.24
   Glucose-1-phosphate + TTP ⇌ PPi + dTDPglucose  (cytosol)
   KEGG R02328; MetaNetX MNXR99846

2. dTDPglucose 4,6-hydro-lyase, EC 4.2.1.46
   dTDPglucose → H2O + dTDP-4-oxo-6-deoxy-D-glucose  (cytosol)
   KEGG R06513; MetaNetX MNXR104761

3. dTDP-4-dehydro-6-deoxy-D-glucose 3,5-epimerase, EC 5.1.3.13
   dTDP-4-oxo-6-deoxy-D-glucose ⇌ dTDP-4-oxo-L-rhamnose  (cytosol)
   KEGG R06514; MetaNetX MNXR104759